Gut microbiome atlas model msp_0295: Fatty Acid Degradation
Organism: Desulfovibrio fairfieldensis (metagenomic species pangenome msp_0295)
5 reactions.
The model file names no subsystems; reactions are grouped by the subsystem or pathway that their identifiers have in BiGG, VMH, KEGG or MetaCyc, so a group may be only a fragment of its pathway.

1. (S)-3-Hydroxybutanoyl-CoA hydro-lyase, EC 4.2.1.17
   (S)-3-Hydroxybutyryl-CoA <-> H2O + Crotonyl-CoA  (cytosol)

2. Butanoyl-CoA:oxygen 2-oxidoreductase, EC 1.3.3.6, 1.3.99.2, 1.3.99.3, 1.3.99.-
   Crotonyl-CoA + FADH2 -> FAD + Butyryl-CoA  (cytosol)

3. Hexanoyl-CoA:(acceptor) 2,3-oxidoreductase, EC 1.3.3.6, 1.3.99.2, 1.3.99.3, 1.3.99.13, 1.3.99.-
   FADH2 + (2E)-Hexenoyl-CoA -> FAD + Hexanoyl-CoA  (cytosol)

4. primary_alcohol:NAD+ oxidoreductase, EC 1.1.1.1, 1.1.1.71
   NADH + H+ + RCHO -> NAD + 1-Alcohol  (cytosol)

5. Rubredoxin:NAD+ oxidoreductase, EC 1.18.1.1, 1.18.1.4
   NAD + Reduced rubredoxin <-> NADH + H+ + Oxidized rubredoxin  (cytosol)